One subsystem of Gut microbiome atlas model msp_0014, a genome-scale metabolic model of Eisenbergiella tayi (metagenomic species pangenome msp_0014): 18 reactions.
The model file names no subsystems; reactions are grouped by the subsystem or pathway that their identifiers have in BiGG, VMH, KEGG or MetaCyc, so a group may be only a fragment of its pathway.

reaction | equation | compartment | EC | gene rule | PMID
L-Tyrosine:2-oxoglutarate aminotransferase | 2-Oxoglutarate + L-Tyrosine <-> L-Glutamate + p-hydroxyphenylpyruvate | cytosol | 2.6.1.1, 2.6.1.1, 2.6.1.9, 2.6.1.5, 2.6.1.57, 2.6.1.9 | - | -
S-adenosyl-L-methionine:3-hexaprenyl-4,5-dihydroxylate | S-Adenosyl-L-methionine + 3-Hexaprenyl-4,5-dihydroxybenzoate -> S-Adenosyl-homocysteine + H+ + 3-Hexaprenyl-4-hydroxy-5-methoxybenzoate | cytosol | 2.1.1.114 | - | -
S-adenosyl-L-methionine:2-nonaprenyl-3-methyl-5-hydroxy-6-methoxy- | S-Adenosyl-L-methionine + 3-Demethylubiquinone-9 <-> S-Adenosyl-homocysteine + Ubiquinone-9 | cytosol | 2.1.1.64 | - | -
3-demethylubiquinone-9 3-o-methyltransferase | S-Adenosyl-L-methionine + 2-Octaprenyl-3-methyl-5-hydroxy-6-methoxy-1,4-benzoquinone <-> S-Adenosyl-homocysteine + Ubiquinone-8 | cytosol | 2.1.1.64 | - | -
2-hexaprenyl-3-methyl-5-hydroxy-6-methoxy-1,4-benzoquinone methyltransferase, mitochondrial | S-Adenosyl-L-methionine + 2-Hexaprenyl-3-methyl-5-hydroxy-6-methoxy-1,4-benzoquinone <-> S-Adenosyl-homocysteine + H+ + Ubiquinone-6 | cytosol | 2.1.1.114 | - | -
S-adenosyl-L-methionine:3-polyprenylcatechol 1-O-methyltransferase | S-Adenosyl-L-methionine + 3-Polyprenylcatechol <-> S-Adenosyl-homocysteine + 2-Polyprenyl-6-methoxyphenol | cytosol | 2.1.1.- | - | -
S-adenosyl-L-methionine:3-Polyprenyl-4,5-dihydroxylate5-O-methyltransferase | S-Adenosyl-L-methionine + 3-Polyprenyl-4,5-dihydroxybenzoate <-> S-Adenosyl-homocysteine + 3-Polyprenyl-4-hydroxy-5-methoxybenzoate | cytosol | 2.1.1.114 | - | -
2-octaprenyl-6-hydroxyphenol methylase | S-Adenosyl-L-methionine + 2-Octaprenyl-6-hydroxyphenol -> S-Adenosyl-homocysteine + H+ + 2-Octaprenyl-6-methoxyphenol | cytosol | 2.1.1.64 | - | -
rxn03397 | S-Adenosyl-L-methionine + 2-Octaprenyl-6-methoxy-1,4-benzoquinone -> S-Adenosyl-homocysteine + H+ + 2-Octaprenyl-3-methyl-6-methoxy-1,4-benzoquinone | cytosol | 2.1.1.- | - | -
Hydroxybenzoate octaprenyltransferase | 4-Hydroxybenzoate + Farnesylfarnesylgeraniol -> PPi + 3-Octaprenyl-4-hydroxybenzoate | cytosol | 2.5.1.- | - | -
Octaprenyl-hydroxybenzoate decarboxylase | H+ + 3-Octaprenyl-4-hydroxybenzoate -> CO2 + 2-Octaprenylphenol | cytosol | 4.1.1.- | - | -
rxn04674 | S-Adenosyl-L-methionine + Demethylphylloquinone -> S-Adenosyl-homocysteine + H+ + Vitamin K1 | cytosol | 2.1.1.- | - | -
S-adenosyl-L-methionine:gamma-tocopherol 5-O-methyltransferase | S-Adenosyl-L-methionine + gamma-Tocopherol -> S-Adenosyl-homocysteine + H+ + Vitamin E | cytosol | 2.1.1.95 | - | -
s-adenosylmethione:2-demethylmenaquinol methyltransferase | S-Adenosyl-L-methionine + H+ + 2dmmq7 -> S-Adenosyl-homocysteine + mql7 | cytosol | 2.1.1.- | - | -
rxn07332 | S-Adenosyl-L-methionine + 2-Methyl-6-phytylquinol -> S-Adenosyl-homocysteine + H+ + 2,3-Dimethyl-5-phytylquinol | cytosol | 2.1.1.-, 2.1.1.295 | - | -
rxn07335 | S-Adenosyl-L-methionine + delta-Tocopherol -> S-Adenosyl-homocysteine + H+ + beta-Tocopherol | cytosol | 2.1.1.95 | - | -
rxn11642 | CO2 + 2-Polyprenylphenol <-> H+ + 4-Hydroxy-3-polyprenylbenzoate | cytosol | 4.1.1.- | - | -
2-succinyl-5-enolpyruvyl-6-hydroxy-3-cyclohexene-1-carboxylate | 2-Oxoglutarate + H+ + Isochorismate -> CO2 + 2-Succinyl-5-enolpyruvyl-6-hydroxy-3-cyclohexene-1-carboxylate | cytosol | 2.2.1.9 | - | -

Subsystem: Ubiquinone and other terpenoid-quinone biosynthesis